Cardiolipin Biosynthesis CL(20:2(11Z,14Z)/16:1(9Z)/16:0/20:4(5Z,8Z,11Z,14Z)) (SMP0661362)

Organism: Rattus norvegicus
Category: Metabolite Pathway / Metabolic
Propagated by homology from SMP022

Description:
Cardiolipin (CL) is an important component of the inner mitochondrial membrane where it constitutes about 20% of the total lipid composition. It is essential for the optimal function of numerous enzymes that are involved in mitochondrial energy metabolism (Wikipedia). Cardiolipin biosynthesis occurs mainly in the mitochondria, but there also exists an alternative synthesis route for CDP-diacylglycerol that takes place in the endoplasmic reticulum. This second route may supplement this pathway. All membrane-localized enzymes are coloured dark green in the image. First, dihydroxyacetone phosphate (or glycerone phosphate) from glycolysis is used by the cytosolic enzyme glycerol-3-phosphate dehydrogenase [NAD(+)] to synthesize sn-glycerol 3-phosphate. Second, the mitochondrial outer membrane enzyme glycerol-3-phosphate acyltransferase esterifies an acyl-group to the sn-1 position of sn-glycerol 3-phosphate to form 1-acyl-sn-glycerol 3-phosphate (lysophosphatidic acid or LPA). Third, the enzyme 1-acyl-sn-glycerol-3-phosphate acyltransferase converts LPA into phosphatidic acid (PA or 1,2-diacyl-sn-glycerol 3-phosphate) by esterifying an acyl-group to the sn-2 position of the glycerol backbone. PA is then transferred to the inner mitochondrial membrane to continue cardiolipin synthesis. Fourth, magnesium-dependent phosphatidate cytidylyltransferase catalyzes the conversion of PA into CDP-diacylglycerol. Fifth, CDP-diacylglycerol--glycerol-3-phosphate 3-phosphatidyltransferase synthesizes phosphatidylglycerophosphate (PGP). Sixth, phosphatidylglycerophosphatase and protein-tyrosine phosphatase dephosphorylates PGP to form phosphatidylglycerol (PG). Last, cardiolipin synthase catalyzes the synthesis of cardiolipin by transferring a phosphatidyl group from a second CDP-diacylglycerol to PG. It requires a divalent metal cation cofactor.

References:
PMID 15057822, PMID 22673903, PMID 15489334, PMID 15632090